# Carbon metabolism - Pyrenophora teres
KEGG pathway pte01200
Organism: Pyrenophora teres (Eukaryotes > Fungi > Ascomycetes > Dothideomycetes)
Projected from a reference pathway through KEGG orthologs, so not all of it need apply to this organism.
Class: Pathway map

Carbon metabolism is the most basic aspect of life. This map presents an overall view of central carbon metabolism, where the number of carbons is shown for each compound denoted by a circle, excluding a cofactor (CoA, CoM, THF, or THMPT) that is replaced by an asterisk. The map contains carbon utilization pathways of glycolysis (map00010), pentose phosphate pathway (map00030), and citrate cycle (map00020), and six known carbon fixation pathways (map00710 and map00720) as well as some pathways of methane metabolism (map00680). The six carbon fixation pathways are: (1) reductive pentose phosphate cycle (Calvin cycle) in plants and cyanobacteria that perform oxygenic photosynthesis, (2) reductive citrate cycle in photosynthetic green sulfur bacteria and some chemolithoautotrophs, (3) 3-hydroxypropionate bi-cycle in photosynthetic green nonsulfur bacteria, two variants of 4-hydroxybutyrate pathways in Crenarchaeota called (4) hydroxypropionate-hydroxybutyrate cycle and (5) dicarboxylate-hydroxybutyrate cycle, and (6) reductive acetyl-CoA pathway in methanogenic bacteria.

## Pentose phosphate pathway (Pentose phosphate cycle) (module M00004, complete in this genome)
1) beta-D-Glucose 6-phosphate => D-Glucono-1,5-lactone 6-phosphate. beta-D-Glucose 6-phosphate + NADP+ <=> D-Glucono-1,5-lactone 6-phosphate + NADPH + H+ (R02736, EC 1.1.1.363, 1.1.1.49). Catalysed by glucose-6-phosphate 1-dehydrogenase: PTT_19468. Alternatively: beta-D-Glucose 6-phosphate + NAD+ <=> D-Glucono-1,5-lactone 6-phosphate + NADH + H+ (R10907, EC 1.1.1.363). Catalysed by glucose-6-phosphate 1-dehydrogenase: PTT_19468.
2) D-Glucono-1,5-lactone 6-phosphate => 6-Phospho-D-gluconate. D-Glucono-1,5-lactone 6-phosphate + H2O <=> 6-Phospho-D-gluconate (R02035, EC 3.1.1.31). Catalysed by 6-phosphogluconolactonase: PTT_19121.
3) 6-Phospho-D-gluconate => D-Ribulose 5-phosphate. 6-Phospho-D-gluconate + NADP+ <=> D-Ribulose 5-phosphate + CO2 + NADPH + H+ (R01528, EC 1.1.1.44). Catalysed by 6-phosphogluconate dehydrogenase: PTT_13680, PTT_19514. Alternatively: 6-Phospho-D-gluconate + NAD+ <=> D-Ribulose 5-phosphate + CO2 + NADH + H+ (R10221, EC 1.1.1.343). Catalysed by 6-phosphogluconate dehydrogenase: PTT_13680, PTT_19514.
4) D-Ribulose 5-phosphate <=> D-Xylulose 5-phosphate (R01529, EC 5.1.3.1). Catalysed by ribulose-phosphate 3-epimerase: PTT_11244.
5) From the product of step 3: D-Ribulose 5-phosphate <=> D-Ribose 5-phosphate. D-Ribose 5-phosphate <=> D-Ribulose 5-phosphate (R01056, EC 5.3.1.6). Catalysed by ribose 5-phosphate isomerase A: PTT_14921; ribose 5-phosphate isomerase B: PTT_19559.
6) D-Ribose 5-phosphate + D-Xylulose 5-phosphate <=> Sedoheptulose 7-phosphate + D-Glyceraldehyde 3-phosphate. Sedoheptulose 7-phosphate + D-Glyceraldehyde 3-phosphate <=> D-Ribose 5-phosphate + D-Xylulose 5-phosphate (R01641, EC 2.2.1.1). Catalysed by transketolase: PTT_09675.
7) Sedoheptulose 7-phosphate + D-Glyceraldehyde 3-phosphate <=> D-Erythrose 4-phosphate + D-Fructose 6-phosphate (R08575, EC 2.2.1.2). Catalysed by transaldolase: PTT_08465.
8) D-Erythrose 4-phosphate + D-Xylulose 5-phosphate <=> D-Fructose 6-phosphate + D-Glyceraldehyde 3-phosphate. D-Fructose 6-phosphate + D-Glyceraldehyde 3-phosphate <=> D-Erythrose 4-phosphate + D-Xylulose 5-phosphate (R01067, EC 2.2.1.1). Catalysed by transketolase: PTT_09675.
9) D-Fructose 6-phosphate <=> alpha-D-Glucose 6-phosphate. alpha-D-Glucose 6-phosphate <=> D-Fructose 6-phosphate (R13199, EC 5.3.1.9). Catalysed by glucose-6-phosphate isomerase: PTT_15540.
10) alpha-D-Glucose 6-phosphate <=> beta-D-Glucose 6-phosphate (R02739, EC 5.3.1.9). Catalysed by glucose-6-phosphate isomerase: PTT_15540.

## Glycolysis (Embden-Meyerhof pathway), glucose => pyruvate (module M00001, complete in this genome)
1) alpha-D-Glucose => alpha-D-Glucose 6-phosphate. ATP + alpha-D-Glucose <=> ADP + alpha-D-Glucose 6-phosphate (R01786, EC 2.7.1.1). Catalysed by hexokinase: PTT_00408, PTT_04454, PTT_09776, PTT_18777.
2) alpha-D-Glucose 6-phosphate <=> D-Fructose 6-phosphate. Reaction R13199 (PTT_15540), as in step 9 of module M00004.
3) D-Fructose 6-phosphate => D-Fructose 1,6-bisphosphate. ATP + D-Fructose 6-phosphate <=> ADP + D-Fructose 1,6-bisphosphate (R00756, EC 2.7.1.11). Catalysed by 6-phosphofructokinase 1: PTT_14581.
4) D-Fructose 1,6-bisphosphate <=> Glycerone phosphate + D-Glyceraldehyde 3-phosphate (R01068, EC 4.1.2.13). Catalysed by fructose-bisphosphate aldolase, class II: PTT_07562, PTT_12279, PTT_13327.
5) Glycerone phosphate <=> D-Glyceraldehyde 3-phosphate. D-Glyceraldehyde 3-phosphate <=> Glycerone phosphate (R01015, EC 5.3.1.1). Catalysed by triosephosphate isomerase (TIM): PTT_09480, PTT_15400.
6) D-Glyceraldehyde 3-phosphate <=> 3-Phospho-D-glyceroyl phosphate. D-Glyceraldehyde 3-phosphate + Orthophosphate + NAD+ <=> 3-Phospho-D-glyceroyl phosphate + NADH + H+ (R01061, EC 1.2.1.12). Catalysed by glyceraldehyde 3-phosphate dehydrogenase (phosphorylating): PTT_13890.
7) 3-Phospho-D-glyceroyl phosphate <=> 3-Phospho-D-glycerate. ATP + 3-Phospho-D-glycerate <=> ADP + 3-Phospho-D-glyceroyl phosphate (R01512, EC 2.7.2.3). Catalysed by phosphoglycerate kinase: PTT_09362.
8) 3-Phospho-D-glycerate <=> 2-Phospho-D-glycerate. 2-Phospho-D-glycerate <=> 3-Phospho-D-glycerate (R01518, EC 5.4.2.12). Catalysed by 2,3-bisphosphoglycerate-independent phosphoglycerate mutase: PTT_09083.
9) 2-Phospho-D-glycerate <=> Phosphoenolpyruvate. 2-Phospho-D-glycerate <=> Phosphoenolpyruvate + H2O (R00658, EC 4.2.1.11). Catalysed by enolase 1/2/3: PTT_06862.
10) Phosphoenolpyruvate => Pyruvate. ATP + Pyruvate <=> ADP + Phosphoenolpyruvate (R00200, EC 2.7.1.40). Catalysed by pyruvate kinase: PTT_11683.

## Citrate cycle (TCA cycle, Krebs cycle) (module M00009, complete in this genome)
1) Acetyl-CoA + Oxaloacetate <=> Citrate. Citrate + CoA <=> Acetyl-CoA + H2O + Oxaloacetate (R00351, EC 2.3.3.1). Catalysed by citrate synthase: PTT_16454.
2) Citrate => Isocitrate. Citrate <=> cis-Aconitate + H2O (R01325, EC 4.2.1.3). Catalysed by aconitate hydratase: PTT_12864. Then: Isocitrate <=> cis-Aconitate + H2O (R01900, EC 4.2.1.3). Catalysed by aconitate hydratase: PTT_12864. Alternatively: Citrate <=> Isocitrate (R01324, EC 4.2.1.3). Catalysed by aconitate hydratase: PTT_12864.
3) Isocitrate => 2-Oxoglutarate. Isocitrate + NADP+ <=> Oxalosuccinate + NADPH + H+ (R01899, EC 1.1.1.42). Catalysed by isocitrate dehydrogenase: PTT_07502. Then: Oxalosuccinate <=> 2-Oxoglutarate + CO2 (R00268, EC 1.1.1.42). Catalysed by isocitrate dehydrogenase: PTT_07502. Alternatively: Isocitrate + NADP+ <=> 2-Oxoglutarate + CO2 + NADPH + H+ (R00267, EC 1.1.1.42). Catalysed by isocitrate dehydrogenase: PTT_07502. Alternatively: Isocitrate + NAD+ <=> 2-Oxoglutarate + CO2 + NADH + H+ (R00709, EC 1.1.1.41). Catalysed by isocitrate dehydrogenase (NAD+): PTT_16305, PTT_19621.
4) 2-Oxoglutarate + Enzyme N6-(lipoyl)lysine => [Dihydrolipoyllysine-residue succinyltransferase] S-succinyldihydrolipoyllysine. 2-Oxoglutarate + Thiamin diphosphate <=> 3-Carboxy-1-hydroxypropyl-ThPP + CO2 (R00621, EC 1.2.4.2). Catalysed by 2-oxoglutarate dehydrogenase E1 component: PTT_07092. Then: 3-Carboxy-1-hydroxypropyl-ThPP + Enzyme N6-(lipoyl)lysine <=> [Dihydrolipoyllysine-residue succinyltransferase] S-succinyldihydrolipoyllysine + Thiamin diphosphate (R03316, EC 1.2.4.2). Catalysed by 2-oxoglutarate dehydrogenase E1 component: PTT_07092. Alternatively: 2-Oxoglutarate + Enzyme N6-(lipoyl)lysine <=> [Dihydrolipoyllysine-residue succinyltransferase] S-succinyldihydrolipoyllysine + CO2 (R01700, EC 1.2.4.2). Catalysed by 2-oxoglutarate dehydrogenase E1 component: PTT_07092.
5) [Dihydrolipoyllysine-residue succinyltransferase] S-succinyldihydrolipoyllysine => Succinyl-CoA + Enzyme N6-(dihydrolipoyl)lysine. Succinyl-CoA + Enzyme N6-(dihydrolipoyl)lysine <=> CoA + [Dihydrolipoyllysine-residue succinyltransferase] S-succinyldihydrolipoyllysine (R02570, EC 2.3.1.61). Catalysed by 2-oxoglutarate dehydrogenase E2 component (dihydrolipoamide succinyltransferase): PTT_17481.
6) Enzyme N6-(dihydrolipoyl)lysine => Enzyme N6-(lipoyl)lysine. Enzyme N6-(dihydrolipoyl)lysine + NAD+ <=> Enzyme N6-(lipoyl)lysine + NADH + H+ (R07618, EC 1.8.1.4). Catalysed by dihydrolipoyl dehydrogenase: PTT_17931.
7) Succinyl-CoA <=> Succinate. GTP + Succinate + CoA <=> GDP + Orthophosphate + Succinyl-CoA (R00432, EC 6.2.1.4). Catalysed by succinyl-CoA synthetase alpha subunit: PTT_09097, PTT_17669; succinyl-CoA synthetase beta subunit: PTT_19429. Alternatively: ITP + Succinate + CoA <=> IDP + Orthophosphate + Succinyl-CoA (R00727, EC 6.2.1.4). Catalysed by succinyl-CoA synthetase alpha subunit: PTT_09097, PTT_17669; succinyl-CoA synthetase beta subunit: PTT_19429.
8) Succinate <=> Fumarate. Quinone + Succinate <=> Hydroquinone + Fumarate (R02164, EC 1.3.5.1). Catalysed by succinate dehydrogenase (ubiquinone) flavoprotein subunit: PTT_03506, PTT_15756; succinate dehydrogenase (ubiquinone) iron-sulfur subunit: PTT_14436; succinate dehydrogenase (ubiquinone) cytochrome b560 subunit: PTT_14754; succinate dehydrogenase (ubiquinone) membrane anchor subunit: PTT_07579.
9) Fumarate <=> (S)-Malate. (S)-Malate <=> Fumarate + H2O (R01082, EC 4.2.1.2). Catalysed by fumarate hydratase, class II: PTT_14232.
10) (S)-Malate <=> Oxaloacetate. (S)-Malate + NAD+ <=> Oxaloacetate + NADH + H+ (R00342, EC 1.1.1.37). Catalysed by malate dehydrogenase: PTT_04395, PTT_16268.

## Malonate semialdehyde pathway, propanoyl-CoA => acetyl-CoA (module M00013, complete in this genome)
1) Propanoyl-CoA => Propenoyl-CoA. Propanoyl-CoA + Oxygen <=> Propenoyl-CoA + Hydrogen peroxide (R12356, EC 1.3.3.6). Catalysed by acyl-CoA oxidase: PTT_03254, PTT_10761.
2) Propenoyl-CoA => 3-Hydroxypropionyl-CoA. 3-Hydroxypropionyl-CoA <=> Propenoyl-CoA + H2O (R03045, EC 4.2.1.17, 4.2.1.-). Catalysed by enoyl-CoA hydratase: PTT_07039, PTT_08706; multifunctional beta-oxidation protein: PTT_10630.
3) 3-Hydroxypropionyl-CoA => 3-Hydroxypropanoate. 3-Hydroxypropanoate + CoA <=> 3-Hydroxypropionyl-CoA + H2O (R03158, EC 3.1.2.4). Catalysed by 3-hydroxyisobutyryl-CoA hydrolase: PTT_16835.
4) 3-Hydroxypropanoate => 3-Oxopropanoate. 3-Hydroxypropanoate + NAD+ <=> 3-Oxopropanoate + NADH + H+ (R01608, EC 1.1.1.59). Catalysed by 3-hydroxyisobutyrate/3-hydroxypropionate dehydrogenase: PTT_14929, PTT_17331, PTT_18754.
5) 3-Oxopropanoate => Acetyl-CoA. 3-Oxopropanoate + CoA + NAD+ <=> Acetyl-CoA + CO2 + NADH + H+ (R00705, EC 1.2.1.18, 1.2.1.27). Catalysed by malonate-semialdehyde dehydrogenase (acetylating) / methylmalonate-semialdehyde dehydrogenase: PTT_03529. Alternatively: 3-Oxopropanoate + CoA + NADP+ <=> Acetyl-CoA + CO2 + NADPH + H+ (R00706, EC 1.2.1.18). Catalysed by malonate-semialdehyde dehydrogenase (acetylating) / methylmalonate-semialdehyde dehydrogenase: PTT_03529.

## Formaldehyde assimilation, xylulose monophosphate pathway (module M00344, complete in this genome)
1) Formaldehyde => Glycerone. D-Xylulose 5-phosphate + Formaldehyde <=> D-Glyceraldehyde 3-phosphate + Glycerone (R01440, EC 2.2.1.3). Catalysed by dihydroxyacetone synthase: PTT_19509.
2) Glycerone => Glycerone phosphate. ATP + Glycerone <=> ADP + Glycerone phosphate (R01011, EC 2.7.1.29). Catalysed by triose/dihydroxyacetone kinase / FAD-AMP lyase (cyclizing): PTT_11819, PTT_16801.
3) Glycerone phosphate <=> D-Fructose 1,6-bisphosphate. Reaction R01068 (PTT_07562, PTT_12279, PTT_13327), as in step 4 of module M00001.
4) D-Fructose 1,6-bisphosphate => D-Fructose 6-phosphate. D-Fructose 1,6-bisphosphate + H2O <=> D-Fructose 6-phosphate + Orthophosphate (R00762, EC 3.1.3.11). Catalysed by fructose-1,6-bisphosphatase I: PTT_07091.

## Glyoxylate cycle (module M00012, complete in this genome)
1) Acetyl-CoA + Oxaloacetate <=> Citrate. Reaction R00351 (PTT_16454), as in step 1 of module M00009.
2) Citrate => cis-Aconitate. Reaction R01325 (PTT_12864), as in step 2 of module M00009.
3) cis-Aconitate => Isocitrate. Reaction R01900 (PTT_12864), as in step 2 of module M00009.
4) Isocitrate => Glyoxylate. Isocitrate <=> Succinate + Glyoxylate (R00479, EC 4.1.3.1). Catalysed by isocitrate/methylisocitrate lyase: PTT_06660, PTT_15242.
5) Acetyl-CoA + Glyoxylate <=> (S)-Malate. (S)-Malate + CoA <=> Acetyl-CoA + H2O + Glyoxylate (R00472, EC 2.3.3.9). Catalysed by malate synthase: PTT_16469.
6) (S)-Malate <=> Oxaloacetate. Reaction R00342 (PTT_04395, PTT_16268), as in step 10 of module M00009.

## Glycine cleavage system (module M00621, complete in this genome)
1) Glycine + Lipoylprotein <=> [Protein]-S8-aminomethyldihydrolipoyllysine + CO2 (R03425, EC 1.4.4.2). Catalysed by glycine cleavage system P protein (glycine dehydrogenase): PTT_19950.
2) [Protein]-S8-aminomethyldihydrolipoyllysine + Tetrahydrofolate <=> Dihydrolipoylprotein + 5,10-Methylenetetrahydrofolate + Ammonia (R04125, EC 2.1.2.10). Catalysed by glycine cleavage system T protein (aminomethyltransferase): PTT_09407.
3) Dihydrolipoylprotein => Lipoylprotein. Dihydrolipoylprotein + NAD+ <=> Lipoylprotein + NADH + H+ (R03815, EC 1.8.1.4). Catalysed by dihydrolipoyl dehydrogenase: PTT_17931.
4) From the substrate of step 2: Glycine + Tetrahydrofolate => Ammonia + 5,10-Methylenetetrahydrofolate. Glycine + Tetrahydrofolate + NAD+ <=> 5,10-Methylenetetrahydrofolate + Ammonia + CO2 + NADH + H+ (R01221, EC 1.4.1.27). Catalysed by glycine cleavage system P protein (glycine dehydrogenase): PTT_19950; dihydrolipoyl dehydrogenase: PTT_17931; glycine cleavage system T protein (aminomethyltransferase): PTT_09407; glycine cleavage system H protein: PTT_16894.

## Serine biosynthesis, glycerate-3P => serine (module M00020, complete in this genome)
1) 3-Phospho-D-glycerate => 3-Phosphonooxypyruvate. 3-Phospho-D-glycerate + NAD+ <=> 3-Phosphonooxypyruvate + NADH + H+ (R01513, EC 1.1.1.95). Catalysed by D-3-phosphoglycerate dehydrogenase / 2-oxoglutarate reductase: PTT_17253, PTT_19469.
2) 3-Phosphonooxypyruvate => O-Phospho-L-serine. O-Phospho-L-serine + 2-Oxoglutarate <=> 3-Phosphonooxypyruvate + L-Glutamate (R04173, EC 2.6.1.52). Catalysed by phosphoserine aminotransferase: PTT_19521.
3) O-Phospho-L-serine => L-Serine. O-Phospho-L-serine + H2O <=> L-Serine + Orthophosphate (R00582, EC 3.1.3.3). Catalysed by phosphoserine phosphatase: PTT_10100.

## Reductive pentose phosphate cycle (Calvin cycle) (module M00165, partly present)
1) CO2 + D-Ribulose 1,5-bisphosphate => 3-Phospho-D-glycerate. Reaction R00024. No gene is listed for this step.
2) 3-Phospho-D-glycerate <=> 3-Phospho-D-glyceroyl phosphate. Reaction R01512 (PTT_09362), as in step 7 of module M00001.
3) 3-Phospho-D-glyceroyl phosphate <=> D-Glyceraldehyde 3-phosphate. Reaction R01061 (PTT_13890), as in step 6 of module M00001.
4) D-Glyceraldehyde 3-phosphate <=> Glycerone phosphate. Reaction R01015 (PTT_09480, PTT_15400), as in step 5 of module M00001.
5) D-Glyceraldehyde 3-phosphate + Glycerone phosphate <=> D-Fructose 1,6-bisphosphate. Reaction R01068 (PTT_07562, PTT_12279, PTT_13327), as in step 4 of module M00001.
6) D-Fructose 1,6-bisphosphate => D-Fructose 6-phosphate. Reaction R00762 (PTT_07091), as in step 4 of module M00344.
7) D-Fructose 6-phosphate + D-Glyceraldehyde 3-phosphate <=> D-Erythrose 4-phosphate + D-Xylulose 5-phosphate. Reaction R01067 (PTT_09675), as in step 8 of module M00004.
8) D-Erythrose 4-phosphate + Glycerone phosphate => Sedoheptulose 1,7-bisphosphate. Sedoheptulose 1,7-bisphosphate <=> Glycerone phosphate + D-Erythrose 4-phosphate (R01829, EC 4.1.2.13). Catalysed by fructose-bisphosphate aldolase, class II: PTT_07562, PTT_12279, PTT_13327.
9) From the product of step 7: D-Erythrose 4-phosphate + D-Fructose 6-phosphate <=> Sedoheptulose 7-phosphate + D-Glyceraldehyde 3-phosphate. Reaction R08575 (PTT_08465), as in step 7 of module M00004.
10) From the product of step 8: Sedoheptulose 1,7-bisphosphate => Sedoheptulose 7-phosphate. Sedoheptulose 1,7-bisphosphate + H2O <=> Sedoheptulose 7-phosphate + Orthophosphate (R01845, EC 3.1.3.37). Catalysed by sedoheptulose-bisphosphatase: PTT_10142.
11) Sedoheptulose 7-phosphate + D-Glyceraldehyde 3-phosphate <=> D-Ribose 5-phosphate + D-Xylulose 5-phosphate. Reaction R01641 (PTT_09675), as in step 6 of module M00004.
12) D-Ribose 5-phosphate <=> D-Ribulose 5-phosphate. Reaction R01056 (PTT_14921, PTT_19559), as in step 5 of module M00004.
13) From the product of step 11: D-Xylulose 5-phosphate <=> D-Ribulose 5-phosphate. Reaction R01529 (PTT_11244), as in step 4 of module M00004.
14) D-Ribulose 5-phosphate => D-Ribulose 1,5-bisphosphate. Reaction R01523. No gene is listed for this step.

## Photorespiration (module M00532, partly present)
1) D-Ribulose 1,5-bisphosphate => 2-Phosphoglycolate + 3-Phospho-D-glycerate. Reaction R03140. No gene is listed for this step.
2) 2-Phosphoglycolate => Glycolate. Reaction R01334. No gene is listed for this step.
3) Glycolate + Oxygen <=> Glyoxylate + Hydrogen peroxide (R00475, EC 1.1.3.15). Catalysed by (S)-2-hydroxy-acid oxidase: PTT_16815.
4) Hydrogen peroxide => Oxygen. 2 Hydrogen peroxide <=> Oxygen + 2 H2O (R00009, EC 1.11.1.6). Catalysed by catalase: PTT_08623, PTT_13058, PTT_14006, PTT_17818, PTT_20132.
5) From the product of step 3: Glyoxylate + L-Glutamate => 2-Oxoglutarate + Glycine. Glycine + 2-Oxoglutarate <=> Glyoxylate + L-Glutamate (R00372, EC 2.6.1.44). Catalysed by alanine-glyoxylate transaminase / serine-glyoxylate transaminase / serine-pyruvate transaminase: PTT_19689.
- Alternative to step 5: Glyoxylate => Glycine. L-Alanine + Glyoxylate <=> Pyruvate + Glycine (R00369, EC 2.6.1.44). Catalysed by alanine-glyoxylate transaminase / serine-glyoxylate transaminase / serine-pyruvate transaminase: PTT_19689.
6) Glycine => L-Serine. 5,10-Methylenetetrahydrofolate + Glycine + H2O <=> Tetrahydrofolate + L-Serine (R00945, EC 2.1.2.1). Catalysed by glycine hydroxymethyltransferase: PTT_16353, PTT_16479.
7) L-Serine + Glyoxylate <=> Hydroxypyruvate + Glycine (R00588, EC 2.6.1.45). Catalysed by alanine-glyoxylate transaminase / serine-glyoxylate transaminase / serine-pyruvate transaminase: PTT_19689.
8) Hydroxypyruvate => D-Glycerate. Reaction R01388 or R01392. No gene is listed for this step.
9) D-Glycerate => 3-Phospho-D-glycerate. ATP + D-Glycerate <=> ADP + 3-Phospho-D-glycerate (R01514, EC 2.7.1.31). Catalysed by D-glycerate 3-kinase: PTT_01687.
10) From the product of step 7: Glycine => Ammonia. Reaction R01221 (PTT_19950, PTT_17931, PTT_09407, PTT_16894), as in step 4 of module M00621.

## C4-dicarboxylic acid cycle, NAD - malic enzyme type (module M00171, partly present)
1) Phosphoenolpyruvate => Oxaloacetate. Reaction R00345. No gene is listed for this step.
2) Oxaloacetate <=> L-Aspartate. L-Aspartate + 2-Oxoglutarate <=> Oxaloacetate + L-Glutamate (R00355, EC 2.6.1.1). Catalysed by aspartate aminotransferase, cytoplasmic: PTT_08812; aspartate aminotransferase, mitochondrial: PTT_15769.
3) L-Aspartate <=> Oxaloacetate. Reaction R00355 (PTT_08812, PTT_15769), as in step 2 of module M00171.
4) Oxaloacetate <=> (S)-Malate. Reaction R00342 (PTT_04395, PTT_16268), as in step 10 of module M00009.
5) (S)-Malate <=> Pyruvate. (S)-Malate + NAD+ <=> Pyruvate + CO2 + NADH + H+ (R00214, EC 1.1.1.38). Catalysed by malate dehydrogenase (oxaloacetate-decarboxylating): PTT_14130.
6) Pyruvate <=> L-Alanine. L-Alanine + 2-Oxoglutarate <=> Pyruvate + L-Glutamate (R00258, EC 2.6.1.2). Catalysed by alanine transaminase: PTT_10298.
7) L-Alanine <=> Pyruvate. Reaction R00258 (PTT_10298), as in step 6 of module M00171.
8) Pyruvate => Phosphoenolpyruvate. Reaction R00206. No gene is listed for this step.

## Further reactions
- Crotonoyl-CoA <=> (S)-3-Hydroxybutanoyl-CoA. (S)-3-Hydroxybutanoyl-CoA <=> Crotonoyl-CoA + H2O (R03026, EC 4.2.1.17). Catalysed by enoyl-CoA hydratase: PTT_07039, PTT_08706.
- Acetoacetyl-CoA <=> Acetyl-CoA. 2 Acetyl-CoA <=> CoA + Acetoacetyl-CoA (R00238, EC 2.3.1.9). Catalysed by acetyl-CoA C-acetyltransferase: PTT_11734, PTT_13196.
- Pyruvate => Oxaloacetate. ATP + Pyruvate + HCO3- <=> ADP + Orthophosphate + Oxaloacetate (R00344, EC 6.4.1.1). Catalysed by pyruvate carboxylase: PTT_00383.
- Acetate <=> Acetyl phosphate. ATP + Acetate <=> ADP + Acetyl phosphate (R00315, EC 2.7.2.1). Catalysed by acetate kinase: PTT_11523.
- Acetate => Acetyl-CoA. ATP + Acetate + CoA <=> AMP + Diphosphate + Acetyl-CoA (R00235, EC 6.2.1.1). Catalysed by acetyl-CoA synthetase: PTT_15236.
- Oxaloacetate => Phosphoenolpyruvate. ATP + Oxaloacetate <=> ADP + Phosphoenolpyruvate + CO2 (R00341, EC 4.1.1.49). Catalysed by phosphoenolpyruvate carboxykinase (ATP): PTT_15515.
- (S)-Malate <=> Pyruvate + CO2. (S)-Malate + NADP+ <=> Pyruvate + CO2 + NADPH + H+ (R00216, EC 1.1.1.40). Catalysed by malate dehydrogenase (oxaloacetate-decarboxylating)(NADP+): PTT_05114.
- O-Acetyl-L-serine + Hydrogen sulfide => L-Cysteine. O-Acetyl-L-serine + Hydrogen sulfide <=> L-Cysteine + Acetate (R00897, EC 2.5.1.47). Catalysed by cysteine synthase: PTT_10051, PTT_15108; O-acetylhomoserine/O-acetylserine sulfhydrylase: PTT_19847.
- D-Ribose 5-phosphate <=> 5-Phospho-alpha-D-ribose 1-diphosphate. ATP + D-Ribose 5-phosphate <=> AMP + 5-Phospho-alpha-D-ribose 1-diphosphate (R01049, EC 2.7.6.1). Catalysed by ribose-phosphate pyrophosphokinase: PTT_06659, PTT_10958, PTT_19418.
- 2-Methylcitrate => (Z)-But-2-ene-1,2,3-tricarboxylate. 2-Methylcitrate <=> (Z)-But-2-ene-1,2,3-tricarboxylate + H2O (R04424, EC 4.2.1.79). Catalysed by 2-methylcitrate dehydratase: PTT_12822.
- Pyruvate => Acetyl-CoA. Pyruvate + CoA + NAD+ <=> Acetyl-CoA + CO2 + NADH + H+ (R00209, EC 1.2.1.104). Catalysed by pyruvate dehydrogenase E1 component subunit alpha: PTT_12165; pyruvate dehydrogenase E1 component subunit beta: PTT_11274; dihydrolipoyl dehydrogenase: PTT_17931; pyruvate dehydrogenase E2 component (dihydrolipoyllysine-residue acetyltransferase): PTT_07156.
- Butanoyl-CoA => Crotonoyl-CoA. Butanoyl-CoA + FAD <=> FADH2 + Crotonoyl-CoA (R01175, EC 1.3.3.6). Catalysed by acyl-CoA oxidase: PTT_03254, PTT_10761.
- (S)-3-Hydroxybutanoyl-CoA <=> Acetoacetyl-CoA. (S)-3-Hydroxybutanoyl-CoA + NADP+ <=> Acetoacetyl-CoA + NADPH + H+ (R01976, EC 1.1.1.157). Catalysed by 3-hydroxybutyryl-CoA dehydrogenase: PTT_08712.
- 2-Oxoglutarate => Succinyl-CoA. 2-Oxoglutarate + CoA + NAD+ <=> Succinyl-CoA + CO2 + NADH + H+ (R08549, EC 1.2.1.105). Catalysed by 2-oxoglutarate dehydrogenase E1 component: PTT_07092; dihydrolipoyl dehydrogenase: PTT_17931; 2-oxoglutarate dehydrogenase E2 component (dihydrolipoamide succinyltransferase): PTT_17481.
- alpha-D-Glucose 6-phosphate <=> beta-D-Fructose 6-phosphate (R02740, EC 5.3.1.9). Catalysed by glucose-6-phosphate isomerase: PTT_15540.
- L-Serine => Ammonia + Pyruvate. L-Serine <=> Pyruvate + Ammonia (R00220, EC 4.3.1.17, 4.3.1.19). Catalysed by threonine dehydratase: PTT_07411, PTT_08434, PTT_10000, PTT_13863, PTT_13867; L-serine/L-threonine ammonia-lyase: PTT_14554.
- Formate => CO2. Formate + NAD+ <=> H+ + CO2 + NADH (R00519, EC 1.17.1.9). Catalysed by formate dehydrogenase: PTT_16560.
- D-Gluconic acid => 6-Phospho-D-gluconate. ATP + D-Gluconic acid <=> ADP + 6-Phospho-D-gluconate (R01737, EC 2.7.1.12). Catalysed by gluconokinase: PTT_08936.
- Formaldehyde => Formate. S-Formylglutathione + H2O <=> Formate + Glutathione (R00527, EC 3.1.2.12). Catalysed by S-formylglutathione hydrolase: PTT_11420.
- Formaldehyde => Formate. Glutathione + Formaldehyde <=> S-(Hydroxymethyl)glutathione (R06982, EC 4.4.1.22). Catalysed by S-(hydroxymethyl)glutathione synthase: PTT_17259.
- Formaldehyde => Formate. S-(Hydroxymethyl)glutathione + NAD+ <=> S-Formylglutathione + NADH + H+ (R06983, EC 1.1.1.284). Catalysed by S-(hydroxymethyl)glutathione dehydrogenase / alcohol dehydrogenase: PTT_05481.
- Methanol => Formaldehyde. Methanol + Oxygen <=> Formaldehyde + Hydrogen peroxide (R00608, EC 1.1.3.13). Catalysed by alcohol oxidase: PTT_02545, PTT_15531.
- Formamide => Formate + Ammonia. Formamide + H2O <=> Formate + Ammonia (R00524, EC 3.5.1.49). Catalysed by formamidase: PTT_18619.
- D-Glucono-1,5-lactone => D-Gluconic acid. D-Glucono-1,5-lactone + H2O <=> D-Gluconic acid (R01519, EC 3.1.1.17). Catalysed by gluconolactonase: PTT_07298, PTT_09334, PTT_18952.

## Modules complete in this genome
- Serine biosynthesis, glycerate-3P => serine (M00020)
- Formaldehyde assimilation, xylulose monophosphate pathway (M00344)
- Citrate cycle, first carbon oxidation, oxaloacetate => 2-oxoglutarate (M00010)
- Citrate cycle, second carbon oxidation, 2-oxoglutarate => oxaloacetate (M00011)
- Glyoxylate cycle (M00012)
- Glycolysis, core module involving three-carbon compounds (M00002)
- Pentose phosphate pathway (Pentose phosphate cycle) (M00004)
- PRPP biosynthesis, ribose-5P => PRPP (M00005)
- Pentose phosphate pathway, oxidative phase, glucose-6P => ribulose-5P (M00006)
- Glycolysis (Embden-Meyerhof pathway), glucose => pyruvate (M00001)
- Pentose phosphate pathway, non-oxidative phase, fructose-6P => ribose-5P (M00007)
- Citrate cycle (TCA cycle, Krebs cycle) (M00009)
- Malonate semialdehyde pathway, propanoyl-CoA => acetyl-CoA (M00013)
- Glycine cleavage system (M00621)
- Pyruvate oxidation, pyruvate => acetyl-CoA (M00307)
